Pathway: Biosynthesis of cofactors - Pseudonaja textilis (eastern brown snake)
KEGG pathway ptex01240
Organism: Pseudonaja textilis (eastern brown snake) (Eukaryotes > Animals > Reptiles > Squamata)
Projected from a reference pathway through KEGG orthologs, so not all of it need apply to this organism.
Class: Pathway map

## NAD biosynthesis, tryptophan => quinolinate => NAD (module M00912, complete in this genome)
Step 1: L-Tryptophan => L-Formylkynurenine. L-Tryptophan + Oxygen <=> L-Formylkynurenine (R00678, EC 1.13.11.11, 1.13.11.52). Catalysed by tryptophan 2,3-dioxygenase: TDO2 (113435874); indoleamine 2,3-dioxygenase: IDO2 (113445787).
Step 2: L-Formylkynurenine => L-Kynurenine. L-Formylkynurenine + H2O <=> Formate + L-Kynurenine (R01959, EC 3.5.1.9). Catalysed by arylformamidase: AFMID (113437053).
Step 3: L-Kynurenine => 3-Hydroxy-L-kynurenine. L-Kynurenine + Oxygen + NADPH + H+ <=> 3-Hydroxy-L-kynurenine + NADP+ + H2O (R01960, EC 1.14.13.9). Catalysed by kynurenine 3-monooxygenase: KMO (113440944).
Step 4: 3-Hydroxy-L-kynurenine => 3-Hydroxyanthranilate. 3-Hydroxy-L-kynurenine + H2O <=> 3-Hydroxyanthranilate + L-Alanine (R02668, EC 3.7.1.3). Catalysed by kynureninase: KYNU (113447554).
Step 5: 3-Hydroxyanthranilate => 2-Amino-3-carboxymuconate semialdehyde. 3-Hydroxyanthranilate + Oxygen <=> 2-Amino-3-carboxymuconate semialdehyde (R02665, EC 1.13.11.6). Catalysed by 3-hydroxyanthranilate 3,4-dioxygenase: HAAO (113433047).
Step 6: 2-Amino-3-carboxymuconate semialdehyde => Quinolinate. Quinolinate + H2O <=> 2-Amino-3-carboxymuconate semialdehyde (R04293). Non-enzymatic.
Step 7: Quinolinate => Nicotinate D-ribonucleotide. Nicotinate D-ribonucleotide + Diphosphate + CO2 <=> Quinolinate + 5-Phospho-alpha-D-ribose 1-diphosphate (R03348, EC 2.4.2.19). Catalysed by nicotinate-nucleotide pyrophosphorylase (carboxylating): QPRT (113443631).
Step 8: Nicotinate D-ribonucleotide => Deamino-NAD+. ATP + Nicotinate D-ribonucleotide <=> Diphosphate + Deamino-NAD+ (R03005, EC 2.7.7.1, 2.7.7.18). Catalysed by nicotinamide mononucleotide adenylyltransferase: NMNAT3 (113436840), NMNAT2 (113438014), NMNAT1 (113446257).
Step 9: Deamino-NAD+ => NAD+. ATP + Deamino-NAD+ + L-Glutamine + H2O <=> AMP + Diphosphate + NAD+ + L-Glutamate (R00257, EC 6.3.5.1). Catalysed by NAD+ synthase (glutamine-hydrolysing): NADSYN1 (113440264).

## Ubiquinone biosynthesis, eukaryotes, 4-hydroxybenzoate + polyprenyl-PP => ubiquinone (module M00128, complete in this genome)
Step 1: 4-Hydroxybenzoate + all-trans-Polyprenyl diphosphate => 4-Hydroxy-3-polyprenylbenzoate. all-trans-Polyprenyl diphosphate + 4-Hydroxybenzoate <=> 4-Hydroxy-3-polyprenylbenzoate + Diphosphate (R05000, EC 2.5.1.39). Catalysed by 4-hydroxybenzoate polyprenyltransferase: COQ2 (113434883).
Step 2: 4-Hydroxy-3-polyprenylbenzoate => 3,4-Dihydroxy-5-polyprenylbenzoate. 4-Hydroxy-3-polyprenylbenzoate + 2 Reduced [2Fe-2S] ferredoxin + Oxygen + 2 H+ <=> 3,4-Dihydroxy-5-polyprenylbenzoate + 2 Oxidized [2Fe-2S] ferredoxin + H2O (R08770, EC 1.14.15.45). Catalysed by 4-hydroxy-3-polyprenylbenzoate 5-hydroxylase / 2-methoxy-6-polyprenylphenol 4-hydroxylase: COQ6 (113443366).
Step 3: 3,4-Dihydroxy-5-polyprenylbenzoate => 3-Methoxy-4-hydroxy-5-polyprenylbenzoate. 3,4-Dihydroxy-5-polyprenylbenzoate + S-Adenosyl-L-methionine <=> 3-Methoxy-4-hydroxy-5-polyprenylbenzoate + S-Adenosyl-L-homocysteine (R08771, EC 2.1.1.114). Catalysed by polyprenyldihydroxybenzoate methyltransferase / 3-demethylubiquinol 3-O-methyltransferase: COQ3 (113455371).
Step 4: 3-Methoxy-4-hydroxy-5-polyprenylbenzoate => 2-Polyprenyl-6-methoxyphenol. 3-Methoxy-4-hydroxy-5-polyprenylbenzoate <=> 2-Polyprenyl-6-methoxyphenol + CO2 (R08772, EC 4.1.1.130). Catalysed by 4-hydroxy-3-methoxy-5-polyprenylbenzoate decarboxylase: COQ4 (113443914).
Step 5: 2-Polyprenyl-6-methoxyphenol => 2-Methoxy-6-all-trans-polyprenyl-1,4-benzoquinol. 2-Polyprenyl-6-methoxyphenol + 2 Reduced [2Fe-2S] ferredoxin + Oxygen + 2 H+ <=> 2-Methoxy-6-all-trans-polyprenyl-1,4-benzoquinol + 2 Oxidized [2Fe-2S] ferredoxin + H2O (R13426, EC 1.14.15.46). Catalysed by 4-hydroxy-3-polyprenylbenzoate 5-hydroxylase / 2-methoxy-6-polyprenylphenol 4-hydroxylase: COQ6.
Step 6: 2-Methoxy-6-all-trans-polyprenyl-1,4-benzoquinol => 5-Methoxy-2-methyl-3-(all-trans-polyprenyl)benzene-1,4-diol. S-Adenosyl-L-methionine + 2-Methoxy-6-all-trans-polyprenyl-1,4-benzoquinol <=> S-Adenosyl-L-homocysteine + 5-Methoxy-2-methyl-3-(all-trans-polyprenyl)benzene-1,4-diol (R09737, EC 2.1.1.201). Catalysed by 2-methoxy-6-polyprenyl-1,4-benzoquinol methylase: COQ5 (113447034).
Step 7: 5-Methoxy-2-methyl-3-(all-trans-polyprenyl)benzene-1,4-diol => 2-Polyprenyl-3-methyl-6-methoxy-1,4-benzoquinone. Reaction R13456. No gene is listed for this step.
Step 8: 2-Polyprenyl-3-methyl-6-methoxy-1,4-benzoquinone => 2-Polyprenyl-3-methyl-5-hydroxy-6-methoxy-1,4-benzoquinone. 2-Polyprenyl-3-methyl-6-methoxy-1,4-benzoquinone + NADH + Oxygen <=> 2-Polyprenyl-3-methyl-5-hydroxy-6-methoxy-1,4-benzoquinone + NAD+ + H2O (R13408, EC 1.14.13.253). Catalysed by 3-demethoxyubiquinone 3-hydroxylase (NADH): COQ7 (113438730).
Step 9: 2-Polyprenyl-3-methyl-5-hydroxy-6-methoxy-1,4-benzoquinone => Ubiquinone. 2-Polyprenyl-3-methyl-5-hydroxy-6-methoxy-1,4-benzoquinone + S-Adenosyl-L-methionine <=> Ubiquinone + S-Adenosyl-L-homocysteine (R08781, EC 2.1.1.64). Catalysed by polyprenyldihydroxybenzoate methyltransferase / 3-demethylubiquinol 3-O-methyltransferase: COQ3.

## Ascorbate biosynthesis, animals, glucose-1P => ascorbate (module M00129, complete in this genome)
Step 1: D-Glucose 1-phosphate => UDP-glucose. UTP + D-Glucose 1-phosphate <=> Diphosphate + UDP-glucose (R00289, EC 2.7.7.9). Catalysed by UTP--glucose-1-phosphate uridylyltransferase: UGP2 (113444234).
Step 2: UDP-glucose => UDP-glucuronate. UDP-glucose + H2O + 2 NAD+ <=> UDP-glucuronate + 2 NADH + 2 H+ (R00286, EC 1.1.1.22). Catalysed by UDPglucose 6-dehydrogenase: UGDH (113435785).
Step 3: UDP-glucuronate => beta-D-Glucuronoside. UDP-glucuronate + ROH <=> UDP + beta-D-Glucuronoside (R01383, EC 2.4.1.17). Catalysed by glucuronosyltransferase: UGT1A1 (113440946), 113448801.
Step 4: beta-D-Glucuronoside => D-Glucuronate. H2O + beta-D-Glucuronoside <=> D-Glucuronate + Alcohol (R01478, EC 3.2.1.31). Catalysed by beta-glucuronidase: GUSB (113441562).
Step 5: D-Glucuronate => L-Gulonate. L-Gulonate + NADP+ <=> D-Glucuronate + NADPH + H+ (R01481, EC 1.1.1.2). Catalysed by alcohol dehydrogenase (NADP+): AKR1A1 (113440605).
Step 6: L-Gulonate => L-Gulono-1,4-lactone. L-Gulono-1,4-lactone + H2O <=> L-Gulonate (R02933, EC 3.1.1.17). Catalysed by gluconolactonase: RGN (113440850).
Step 7: L-Gulono-1,4-lactone => Ascorbate. L-Gulono-1,4-lactone + Oxygen <=> L-xylo-Hexulonolactone + Hydrogen peroxide (R03184, EC 1.1.3.8). Catalysed by L-gulonolactone oxidase: 113446341. Then: Ascorbate <=> L-xylo-Hexulonolactone (R00647). Non-enzymatic. Alternatively: L-Gulono-1,4-lactone + Oxygen <=> Ascorbate + Hydrogen peroxide (R10053, EC 1.1.3.8). Catalysed by L-gulonolactone oxidase: 113446341.

## Adenine ribonucleotide biosynthesis, IMP => ADP,ATP (module M00049, complete in this genome)
Step 1: IMP => N6-(1,2-Dicarboxyethyl)-AMP. GTP + IMP + L-Aspartate <=> GDP + Orthophosphate + N6-(1,2-Dicarboxyethyl)-AMP (R01135, EC 6.3.4.4). Catalysed by adenylosuccinate synthase: ADSS1 (113435048), ADSS2 (113439390), 113452442, 113452447.
Step 2: N6-(1,2-Dicarboxyethyl)-AMP => AMP. N6-(1,2-Dicarboxyethyl)-AMP <=> Fumarate + AMP (R01083, EC 4.3.2.2). Catalysed by adenylosuccinate lyase: ADSL (113433873).
Step 3: AMP => ADP. ATP + AMP <=> 2 ADP (R00127, EC 2.7.4.3). Catalysed by adenylate kinase: AK5 (113436059), AK2 (113437646), 113443303, AK1 (113443882), AK8 (113443927), AK7 (113447024), 113447937, 113447990, 113450648; adenylate kinase: AK6 (113447999); adenylate/nucleoside-diphosphate kinase: AK9 (113455256). Alternatively: Nucleoside triphosphate + AMP <=> NDP + ADP (R00333, EC 2.7.4.10). Catalysed by nucleoside-triphosphate--adenylate kinase: AK3 (113438404).
Step 4: ADP => ATP. ATP + NDP <=> ADP + Nucleoside triphosphate (R00331, EC 2.7.4.6). Catalysed by nucleoside-diphosphate kinase: 113437089, NME3 (113438712), NME7 (113451052), NME6 (113454339), NME4 (113454413), 113454417; adenylate/nucleoside-diphosphate kinase: AK9.

## Pyrimidine ribonucleotide biosynthesis, UMP => UDP/UTP,CDP/CTP (module M00052, complete in this genome)
Step 1: UMP <=> UDP. ATP + UMP <=> ADP + UDP (R00158, EC 2.7.4.14). Catalysed by UMP-CMP kinase: CMPK1 (113440589); UMP-CMP kinase 2, mitochondrial: CMPK2 (113432958).
Step 2: UDP <=> UTP. ATP + UDP <=> ADP + UTP (R00156, EC 2.7.4.6). Catalysed by nucleoside-diphosphate kinase: 113437089, NME3, NME7, NME6, NME4, 113454417; adenylate/nucleoside-diphosphate kinase: AK9.
Step 3: UTP => CTP. ATP + UTP + Ammonia <=> ADP + Orthophosphate + CTP (R00571, EC 6.3.4.2). Catalysed by CTP synthase: CTPS1 (113437449), CTPS2 (113445214). Alternatively: ATP + UTP + L-Glutamine + H2O <=> ADP + Orthophosphate + CTP + L-Glutamate (R00573, EC 6.3.4.2). Catalysed by CTP synthase: CTPS1, CTPS2.
Step 4: CTP <=> CDP. ATP + CDP <=> ADP + CTP (R00570, EC 2.7.4.6). Catalysed by nucleoside-diphosphate kinase: 113437089, NME3, NME7, NME6, NME4, 113454417; adenylate/nucleoside-diphosphate kinase: AK9.

## C1-unit interconversion, eukaryotes (module M00141, complete in this genome)
Step 1: Tetrahydrofolate => 5,10-Methylenetetrahydrofolate. 5,10-Methylenetetrahydrofolate + Glycine + H2O <=> Tetrahydrofolate + L-Serine (R00945, EC 2.1.2.1). Catalysed by glycine hydroxymethyltransferase: SHMT1 (113438848), SHMT2 (113444849).
Step 2: 5,10-Methylenetetrahydrofolate <=> 5,10-Methenyltetrahydrofolate. 5,10-Methylenetetrahydrofolate + NADP+ <=> 5,10-Methenyltetrahydrofolate + NADPH (R01220, EC 1.5.1.5). Catalysed by methylenetetrahydrofolate dehydrogenase (NADP+) / methenyltetrahydrofolate cyclohydrolase / formyltetrahydrofolate synthetase: MTHFD1 (113435063). Alternatively: 5,10-Methylenetetrahydrofolate + NAD+ <=> 5,10-Methenyltetrahydrofolate + NADH (R01218, EC 1.5.1.15). Catalysed by methylenetetrahydrofolate dehydrogenase(NAD+) / 5,10-methenyltetrahydrofolate cyclohydrolase: MTHFD2 (113445768), MTHFD2L (113447242).
Step 3: 5,10-Methenyltetrahydrofolate <=> 10-Formyltetrahydrofolate. 5,10-Methenyltetrahydrofolate + H2O <=> 10-Formyltetrahydrofolate + H+ (R01655, EC 3.5.4.9). Catalysed by methylenetetrahydrofolate dehydrogenase (NADP+) / methenyltetrahydrofolate cyclohydrolase / formyltetrahydrofolate synthetase: MTHFD1; methylenetetrahydrofolate dehydrogenase(NAD+) / 5,10-methenyltetrahydrofolate cyclohydrolase: MTHFD2, MTHFD2L.
Step 4: 10-Formyltetrahydrofolate => Tetrahydrofolate. Tetrahydrofolate + Formate + ATP <=> ADP + Orthophosphate + 10-Formyltetrahydrofolate (R00943, EC 6.3.4.3). Catalysed by methylenetetrahydrofolate dehydrogenase (NADP+) / methenyltetrahydrofolate cyclohydrolase / formyltetrahydrofolate synthetase: MTHFD1; monofunctional C1-tetrahydrofolate synthase, mitochondrial: MTHFD1L (113439686).

## Coenzyme A biosynthesis, pantothenate => CoA (module M00120, complete in this genome)
Step 1: Pantothenate => D-4'-Phosphopantothenate. ATP + Pantothenate <=> ADP + D-4'-Phosphopantothenate (R03018, EC 2.7.1.33). Catalysed by type II pantothenate kinase: PANK1 (113442819), 113447611, PANK2 (113448307).
Step 2: D-4'-Phosphopantothenate => (R)-4'-Phosphopantothenoyl-L-cysteine. ATP + D-4'-Phosphopantothenate + L-Cysteine <=> AMP + Diphosphate + (R)-4'-Phosphopantothenoyl-L-cysteine (R04230, EC 6.3.2.51). Catalysed by phosphopantothenate---cysteine ligase (ATP): PPCS (113449755).
Step 3: (R)-4'-Phosphopantothenoyl-L-cysteine => Pantetheine 4'-phosphate. (R)-4'-Phosphopantothenoyl-L-cysteine <=> Pantetheine 4'-phosphate + CO2 (R03269, EC 4.1.1.36). Catalysed by phosphopantothenoylcysteine decarboxylase: 113454476.
Step 4: Pantetheine 4'-phosphate => Dephospho-CoA. ATP + Pantetheine 4'-phosphate <=> Diphosphate + Dephospho-CoA (R03035, EC 2.7.7.3). Catalysed by phosphopantetheine adenylyltransferase / dephospho-CoA kinase: COASY (113442882).
Step 5: Dephospho-CoA => CoA. ATP + Dephospho-CoA <=> ADP + CoA (R00130, EC 2.7.1.24). Catalysed by phosphopantetheine adenylyltransferase / dephospho-CoA kinase: COASY.

## Molybdenum cofactor biosynthesis, GTP => molybdenum cofactor (module M00880, complete in this genome)
Step 1: GTP => (8S)-3',8-Cyclo-7,8-dihydroguanosine 5'-triphosphate. GTP + S-Adenosyl-L-methionine + Reduced acceptor <=> (8S)-3',8-Cyclo-7,8-dihydroguanosine 5'-triphosphate + 5'-Deoxyadenosine + L-Methionine + Acceptor (R09394, EC 4.1.99.22). Catalysed by GTP 3',8-cyclase / cyclic pyranopterin monophosphate synthase: MOCS1 (113433185).
Step 2: (8S)-3',8-Cyclo-7,8-dihydroguanosine 5'-triphosphate => Precursor Z. (8S)-3',8-Cyclo-7,8-dihydroguanosine 5'-triphosphate + H2O <=> Precursor Z + Diphosphate (R11372, EC 4.6.1.17). Catalysed by GTP 3',8-cyclase / cyclic pyranopterin monophosphate synthase: MOCS1.
Step 3: Precursor Z => Molybdopterin. Precursor Z + 2 Thiocarboxy-[sulfur-carrier protein] <=> Molybdopterin + 2 Sulfur-carrier protein (R09395, EC 2.8.1.12). Catalysed by molybdopterin synthase catalytic subunit: MOCS2 (113446696).
Step 4: Molybdopterin => Adenylated molybdopterin. ATP + Molybdopterin <=> Diphosphate + Adenylated molybdopterin (R09726, EC 2.7.7.75). Catalysed by gephyrin: GPHN (113441411).
Step 5: Adenylated molybdopterin => Molybdoenzyme molybdenum cofactor. Adenylated molybdopterin + Molybdate <=> Molybdoenzyme molybdenum cofactor + AMP + H2O (R09735, EC 2.10.1.1). Catalysed by gephyrin: GPHN.

## Glutathione biosynthesis, glutamate => glutathione (module M00118, complete in this genome)
Step 1: L-Glutamate => gamma-L-Glutamyl-L-cysteine. ATP + L-Glutamate + L-Cysteine <=> ADP + Orthophosphate + gamma-L-Glutamyl-L-cysteine (R00894, EC 6.3.2.2). Catalysed by glutamate---cysteine ligase catalytic subunit: GCLC (113432922); glutamate---cysteine ligase regulatory subunit: GCLM (113436132).
Step 2: gamma-L-Glutamyl-L-cysteine => Glutathione. ATP + gamma-L-Glutamyl-L-cysteine + Glycine <=> ADP + Orthophosphate + Glutathione (R00497, EC 6.3.2.3). Catalysed by glutathione synthase: GSS (113434466).

## Heme biosynthesis, plants and bacteria, glutamate => heme (module M00121, partly present)
Step 1: L-Glutamate => L-Glutamyl-tRNA(Glu). tRNA(Glu) + L-Glutamate + ATP <=> L-Glutamyl-tRNA(Glu) + Diphosphate + AMP (R05578, EC 6.1.1.17). Catalysed by glutamyl-tRNA synthetase: EARS2 (113438589); bifunctional glutamyl/prolyl-tRNA synthetase: EPRS1 (113433262).
Step 2: L-Glutamyl-tRNA(Glu) => (S)-4-Amino-5-oxopentanoate. Reaction R04109. No gene is listed for this step.
Step 3: (S)-4-Amino-5-oxopentanoate => 5-Aminolevulinate. Reaction R02272. No gene is listed for this step.
Step 4: 5-Aminolevulinate => Porphobilinogen. 2 5-Aminolevulinate <=> Porphobilinogen + 2 H2O (R00036, EC 4.2.1.24). Catalysed by porphobilinogen synthase: ALAD (113443902).
Step 5: Porphobilinogen => Hydroxymethylbilane. 4 Porphobilinogen + H2O <=> Hydroxymethylbilane + 4 Ammonia (R00084, EC 2.5.1.61). Catalysed by hydroxymethylbilane synthase: HMBS (113441884).
Step 6: Hydroxymethylbilane => Uroporphyrinogen III. Hydroxymethylbilane <=> Uroporphyrinogen III + H2O (R03165, EC 4.2.1.75). Catalysed by uroporphyrinogen-III synthase: UROS (113439185).
Step 7: Uroporphyrinogen III => Coproporphyrinogen III. Uroporphyrinogen III <=> Coproporphyrinogen III + 4 CO2 (R03197, EC 4.1.1.37). Catalysed by uroporphyrinogen decarboxylase: UROD (113440684).
Step 8: Coproporphyrinogen III => Protoporphyrinogen IX. Reaction R03220 or R06895. No gene is listed for this step.
Step 9: Protoporphyrinogen IX => Protoporphyrin. Protoporphyrinogen IX + 3 Oxygen <=> Protoporphyrin + 3 Hydrogen peroxide (R03222, EC 1.3.3.4). Catalysed by protoporphyrinogen/coproporphyrinogen III oxidase: PPOX (113446714).
Step 10: Protoporphyrin => Heme. Protoporphyrin + Fe2+ <=> Heme + 2 H+ (R00310, EC 4.98.1.1). Catalysed by protoporphyrin/coproporphyrin ferrochelatase: FECH (113445935).

## De novo pyrimidine biosynthesis, glutamine (+ PRPP) => UMP (module M00051, partly present)
Step 1: L-Glutamine => Carbamoyl phosphate. 2 ATP + L-Glutamine + HCO3- + H2O <=> 2 ADP + Orthophosphate + L-Glutamate + Carbamoyl phosphate (R00575, EC 6.3.5.5). Catalysed by carbamoyl-phosphate synthase / aspartate carbamoyltransferase / dihydroorotase: CAD (113441592).
Step 2: Carbamoyl phosphate => N-Carbamoyl-L-aspartate. Carbamoyl phosphate + L-Aspartate <=> Orthophosphate + N-Carbamoyl-L-aspartate (R01397, EC 2.1.3.2). Catalysed by carbamoyl-phosphate synthase / aspartate carbamoyltransferase / dihydroorotase: CAD.
Step 3: N-Carbamoyl-L-aspartate => (S)-Dihydroorotate. (S)-Dihydroorotate + H2O <=> N-Carbamoyl-L-aspartate (R01993, EC 3.5.2.3). Catalysed by carbamoyl-phosphate synthase / aspartate carbamoyltransferase / dihydroorotase: CAD.
Step 4: (S)-Dihydroorotate => Orotate. (S)-Dihydroorotate + Quinone <=> Orotate + Hydroquinone (R01868, EC 1.3.5.2). Catalysed by dihydroorotate dehydrogenase: DHODH (113448956).
Step 5: Orotate + 5-Phospho-alpha-D-ribose 1-diphosphate => Orotidine 5'-phosphate. Orotidine 5'-phosphate + Diphosphate <=> Orotate + 5-Phospho-alpha-D-ribose 1-diphosphate (R01870, EC 2.4.2.10). Catalysed by uridine monophosphate synthetase: UMPS (113441173).
Step 6: Orotidine 5'-phosphate => UMP. Orotidine 5'-phosphate <=> UMP + CO2 (R00965, EC 4.1.1.23). Catalysed by uridine monophosphate synthetase: UMPS.

## Heme biosynthesis, bacteria, glutamyl-tRNA => coproporphyrin III => heme (module M00926, partly present)
Step 1: L-Glutamyl-tRNA(Glu) => (S)-4-Amino-5-oxopentanoate. Reaction R04109. No gene is listed for this step.
Step 2: (S)-4-Amino-5-oxopentanoate => 5-Aminolevulinate. Reaction R02272. No gene is listed for this step.
Step 3: 5-Aminolevulinate => Porphobilinogen. Reaction R00036 (ALAD), as in step 4 of module M00121.
Step 4: Porphobilinogen => Hydroxymethylbilane. Reaction R00084 (HMBS), as in step 5 of module M00121.
Step 5: Hydroxymethylbilane => Uroporphyrinogen III. Reaction R03165 (UROS), as in step 6 of module M00121.
Step 6: Uroporphyrinogen III => Coproporphyrinogen III. Reaction R03197 (UROD), as in step 7 of module M00121.
Step 7: Coproporphyrinogen III => Coproporphyrin III. Coproporphyrinogen III + 3 Oxygen <=> Coproporphyrin III + 3 Hydrogen peroxide (R04178, EC 1.3.3.15). Catalysed by protoporphyrinogen/coproporphyrinogen III oxidase: PPOX.
Step 8: Coproporphyrin III => Fe-coproporphyrin III. Fe-coproporphyrin III + 2 H+ <=> Coproporphyrin III + Fe2+ (R11329, EC 4.99.1.9). Catalysed by protoporphyrin/coproporphyrin ferrochelatase: FECH.
Step 9: Fe-coproporphyrin III => Heme. Reaction R11522. No gene is listed for this step.

## NAD biosynthesis, aspartate => quinolinate => NAD (module M00115, partly present)
Step 1: L-Aspartate => Iminoaspartate. L-Aspartate + NAD+ <=> Iminoaspartate + NADH + H+ (R07410, EC 1.4.1.21). Catalysed by aspartate dehydrogenase: ASPDH (113442919). Alternatively: L-Aspartate + NADP+ <=> Iminoaspartate + NADPH + H+ (R07407, EC 1.4.1.21). Catalysed by aspartate dehydrogenase: ASPDH.
Step 2: Iminoaspartate => Quinolinate. Reaction R04292. No gene is listed for this step.
Step 3: Quinolinate => Nicotinate D-ribonucleotide. Reaction R03348 (QPRT), as in step 7 of module M00912.
Step 4: Nicotinate D-ribonucleotide => Deamino-NAD+. Reaction R03005 (NMNAT3, NMNAT2, NMNAT1), as in step 8 of module M00912.
Step 5: Deamino-NAD+ => NAD+. Reaction R00257 (NADSYN1), as in step 9 of module M00912.

## Lipoic acid biosynthesis, plants and bacteria, octanoyl-ACP => dihydrolipoyl-E2/H (module M00881, partly present)
Step 1: Octanoyl-[acp] => [Lipoyl-carrier protein E2]-N6-octanoyl-L-lysine. Octanoyl-[acp] + Lipoyl-carrier protein E2 <=> [Lipoyl-carrier protein E2]-N6-octanoyl-L-lysine + Acyl-carrier protein (R12427, EC 2.3.1.181). Catalysed by lipoyltransferase 1: LIPT1 (113440854).
Step 2: [Lipoyl-carrier protein E2]-N6-octanoyl-L-lysine => Enzyme N6-(dihydrolipoyl)lysine. [Lipoyl-carrier protein E2]-N6-octanoyl-L-lysine + [Fe-S] cluster scaffold protein carrying a [4Fe-4S]2+ cluster + 2 S-Adenosyl-L-methionine + 2 Reduced [2Fe-2S] ferredoxin + 8 H+ <=> Enzyme N6-(dihydrolipoyl)lysine + [Fe-S] cluster scaffold protein + 2 Hydrogen sulfide + 4 Fe2+ + 2 L-Methionine + 2 5'-Deoxyadenosine + 2 Oxidized [2Fe-2S] ferredoxin (R12423, EC 2.8.1.8). Catalysed by lipoyl synthase: LIAS (113435924).
Step 3: From the substrate of step 1: Octanoyl-[acp] => [Glycine cleavage system H]-N6-octanoyl-L-lysine. Reaction R12428. No gene is listed for this step.
Step 4: [Glycine cleavage system H]-N6-octanoyl-L-lysine => Dihydrolipoylprotein. [Glycine cleavage system H]-N6-octanoyl-L-lysine + [Fe-S] cluster scaffold protein carrying a [4Fe-4S]2+ cluster + 2 S-Adenosyl-L-methionine + 2 Reduced [2Fe-2S] ferredoxin + 8 H+ <=> Dihydrolipoylprotein + [Fe-S] cluster scaffold protein + 2 Hydrogen sulfide + 4 Fe2+ + 2 L-Methionine + 2 5'-Deoxyadenosine + 2 Oxidized [2Fe-2S] ferredoxin (R12424, EC 2.8.1.8). Catalysed by lipoyl synthase: LIAS.

## Further reactions
  Malonyl-[acp] methyl ester => 3-Ketoglutaryl-[acp] methyl ester. Malonyl-[acp] methyl ester + Malonyl-[acyl-carrier protein] <=> 3-Ketoglutaryl-[acp] methyl ester + CO2 + Acyl-carrier protein (R10115, EC 2.3.1.179). Catalysed by 3-oxoacyl-[acyl-carrier-protein] synthase II: OXSM (113441251).
  Glutaryl-[acp] methyl ester => 3-Ketopimeloyl-[acp] methyl ester. Glutaryl-[acp] methyl ester + Malonyl-[acyl-carrier protein] <=> 3-Ketopimeloyl-[acp] methyl ester + CO2 + Acyl-carrier protein (R10119, EC 2.3.1.179). Catalysed by 3-oxoacyl-[acyl-carrier-protein] synthase II: OXSM.
  Riboflavin => FMN. ATP + Riboflavin <=> ADP + FMN (R00549, EC 2.7.1.26). Catalysed by riboflavin kinase: RFK (113438454).
  FMN => FAD. ATP + FMN <=> Diphosphate + FAD (R00161, EC 2.7.7.2). Catalysed by FAD synthetase: FLAD1 (113446697).
  5-Methoxy-2-methyl-3-(all-trans-polyprenyl)benzene-1,4-diol => 3-Demethylubiquinol. 5-Methoxy-2-methyl-3-(all-trans-polyprenyl)benzene-1,4-diol + Reduced acceptor + Oxygen <=> 3-Demethylubiquinol + Acceptor + H2O (R12067, EC 1.14.99.60). Catalysed by 3-demethoxyubiquinol 3-hydroxylase: COQ7.
  Cob(II)yrinate a,c diamide => Adenosyl cobyrinate a,c diamide. 2 ATP + 2 Cob(II)yrinate a,c diamide + [Reduced NADPH---hemoprotein reductase] <=> 2 Triphosphate + 2 Adenosyl cobyrinate a,c diamide + [Oxidized NADPH---hemoprotein reductase] (R12184, EC 2.5.1.17). Catalysed by cob(I)alamin adenosyltransferase: MMAB (113448685).
  D-Fructose 6-phosphate => D-Mannose 6-phosphate. D-Mannose 6-phosphate <=> D-Fructose 6-phosphate (R00772, EC 5.3.1.8). Catalysed by mannose-6-phosphate isomerase: MPI (113442228).
  D-Mannose 6-phosphate <=> D-Mannose 1-phosphate (R01818, EC 5.4.2.8). Catalysed by phosphomannomutase: PMM1 (113436739), PMM2 (113438631).
  D-Mannose 1-phosphate => GDP-mannose. GTP + D-Mannose 1-phosphate <=> Diphosphate + GDP-mannose (R00885, EC 2.7.7.13). Catalysed by mannose-1-phosphate guanylyltransferase: GMPPA (113441064), GMPPB (113454477).
  Glycine => 5-Aminolevulinate. Succinyl-CoA + Glycine <=> 5-Aminolevulinate + CoA + CO2 (R00830, EC 2.3.1.37). Catalysed by 5-aminolevulinate synthase: ALAS2 (113443356), ALAS1 (113453548).
  Dihydropteroate => Dihydrofolate. ATP + Dihydropteroate + L-Glutamate <=> ADP + Orthophosphate + Dihydrofolate (R02237, EC 6.3.2.17). Catalysed by folylpolyglutamate synthase: FPGS (113443977).
  Dihydrofolate <=> Tetrahydrofolate. Tetrahydrofolate + NAD+ <=> Dihydrofolate + NADH + H+ (R00936, EC 1.5.1.3). Catalysed by dihydrofolate reductase: DHFR (113448030).
  Dihydrofolate <=> Tetrahydrofolate. Tetrahydrofolate + NADP+ <=> Dihydrofolate + NADPH + H+ (R00939, EC 1.5.1.3). Catalysed by dihydrofolate reductase: DHFR.
  2-Oxo-3-hydroxy-4-phosphobutanoate <=> O-Phospho-4-hydroxy-L-threonine. O-Phospho-4-hydroxy-L-threonine + 2-Oxoglutarate <=> 2-Oxo-3-hydroxy-4-phosphobutanoate + L-Glutamate (R05085, EC 2.6.1.52). Catalysed by phosphoserine aminotransferase: PSAT1 (113438462).
  Pyridoxine phosphate => Pyridoxal phosphate. Pyridoxine phosphate + Oxygen <=> Hydrogen peroxide + Pyridoxal phosphate (R00278, EC 1.4.3.5). Catalysed by pyridoxamine 5'-phosphate oxidase: PNPO (113442866).
  Thiamin monophosphate => Thiamine. Thiamin monophosphate + H2O <=> Thiamine + Orthophosphate (R02135, EC 3.1.3.1). Catalysed by alkaline phosphatase: ALPL (113446236), ALPI (113449868).
  Thiamine => Thiamin diphosphate. ATP + Thiamine <=> AMP + Thiamin diphosphate (R00619, EC 2.7.6.2). Catalysed by thiamine pyrophosphokinase: TPK1 (113437357).
  L-Valine <=> 3-Methyl-2-oxobutanoic acid. L-Valine + 2-Oxoglutarate <=> 3-Methyl-2-oxobutanoic acid + L-Glutamate (R01214, EC 2.6.1.42). Catalysed by branched-chain amino acid aminotransferase: BCAT1 (113442832), BCAT2 (113443468).
  3-Aminopropanal => beta-Alanine. 3-Aminopropanal + NAD+ + H2O <=> beta-Alanine + NADH + H+ (R00904, EC 1.2.1.3). Catalysed by aldehyde dehydrogenase (NAD+): ALDH16A1 (113443752), ALDH2 (113448707), ALDH3A2 (113453339).
  Dihydrolipoylprotein => Enzyme N6-(dihydrolipoyl)lysine. Dihydrolipoylprotein + Lipoyl-carrier protein E2 <=> Glycine cleavage system H + Enzyme N6-(dihydrolipoyl)lysine (R12432, EC 2.3.1.204). Catalysed by lipoyltransferase 1: LIPT1.
  7,8-Dihydroneopterin 3'-triphosphate => 7,8-Dihydroneopterin. 7,8-Dihydroneopterin 3'-triphosphate + 3 H2O <=> 7,8-Dihydroneopterin + 3 Orthophosphate (R04620, EC 3.1.3.1). Catalysed by alkaline phosphatase: ALPL, ALPI.
  Phylloquinol => Vitamin K1 epoxide. Gla protein + Vitamin K1 epoxide + H2O <=> Gla protein precursor + Phylloquinol + CO2 + Oxygen (R05144, EC 4.1.1.90). Catalysed by vitamin K-dependent gamma-carboxylase: GGCX (113445859).
  Vitamin K1 epoxide => Phylloquinone. Phylloquinone + Oxidized dithiothreitol + H2O <=> Vitamin K1 epoxide + Dithiothreitol (R03511, EC 1.17.4.4). Catalysed by vitamin-K-epoxide reductase (warfarin-sensitive): VKORC1L1 (113441564), VKORC1 (113449986).
  Phylloquinone => Phylloquinol. Phylloquinone + NADH + H+ <=> Phylloquinol + NAD+ (R03816, EC 1.6.5.2). Catalysed by NAD(P)H dehydrogenase (quinone): NQO1 (113448987).
  Heme => Heme O. Heme + H2O + trans,trans-Farnesyl diphosphate <=> Heme O + Diphosphate (R07411, EC 2.5.1.141). Catalysed by heme o synthase: COX10 (113437224).
  Heme O => Heme A. Heme O + H2O + 2 Acceptor <=> Heme A + 2 Reduced acceptor (R07412, EC 1.17.99.9). Catalysed by heme a synthase: COX15 (113453751).
  GTP => 7,8-Dihydroneopterin 3'-triphosphate. GTP + H2O <=> 7,8-Dihydroneopterin 3'-triphosphate + Formate (R00424, EC 3.5.4.16). Catalysed by GTP cyclohydrolase IA: 113433088, GCH1 (113435116).
  7,8-Dihydroneopterin 3'-triphosphate => 6-Pyruvoyltetrahydropterin. 7,8-Dihydroneopterin 3'-triphosphate <=> 6-Pyruvoyltetrahydropterin + Triphosphate (R04286, EC 4.2.3.12). Catalysed by 6-pyruvoyltetrahydropterin/6-carboxytetrahydropterin synthase: 113441817, PTS (113441949).
  6-Pyruvoyltetrahydropterin => Tetrahydrobiopterin. Tetrahydrobiopterin + 2 NADP+ <=> 6-Pyruvoyltetrahydropterin + 2 NADPH + 2 H+ (R08208, EC 1.1.1.153). Catalysed by sepiapterin reductase: SPR (113447154).
  Menaquinol => 2,3-Epoxymenaquinone. 2,3-Epoxymenaquinone + Gla protein + H2O <=> Menaquinol + Gla protein precursor + CO2 + Oxygen (R09991, EC 4.1.1.90). Catalysed by vitamin K-dependent gamma-carboxylase: GGCX.
  2,3-Epoxymenaquinone => Menaquinone. 2,3-Epoxymenaquinone + Dithiothreitol <=> Menaquinone + Oxidized dithiothreitol + H2O (R09992, EC 1.17.4.4). Catalysed by vitamin-K-epoxide reductase (warfarin-sensitive): VKORC1L1, VKORC1.
  Menaquinone => Menaquinol. Menaquinone + H+ + NADH <=> Menaquinol + NAD+ (R02964, EC 1.6.5.2). Catalysed by NAD(P)H dehydrogenase (quinone): NQO1.
  NAD+ => NADP+. ATP + NAD+ <=> ADP + NADP+ (R00104, EC 2.7.1.23). Catalysed by NAD+ kinase: NADK2 (113446216), NADK (113446306).
  Dihydrofolate <=> Folate. Dihydrofolate + NAD+ <=> Folate + NADH + H+ (R02235, EC 1.5.1.3). Catalysed by dihydrofolate reductase: DHFR.
  Folate => Tetrahydrofolate. Tetrahydrofolate + 2 NAD+ <=> Folate + 2 NADH + 2 H+ (R00937, EC 1.5.1.3). Catalysed by dihydrofolate reductase: DHFR.
  Tetrahydrofolate <=> THF-L-glutamate. ATP + Tetrahydrofolate + L-Glutamate <=> ADP + Orthophosphate + THF-L-glutamate (R00942, EC 6.3.2.17). Catalysed by folylpolyglutamate synthase: FPGS.
  Folate => Tetrahydrofolate. Tetrahydrofolate + 2 NADP+ <=> Folate + 2 NADPH + 2 H+ (R00940, EC 1.5.1.3). Catalysed by dihydrofolate reductase: DHFR.
  Dihydrofolate <=> Folate. Dihydrofolate + NADP+ <=> Folate + NADPH + H+ (R02236, EC 1.5.1.3). Catalysed by dihydrofolate reductase: DHFR.
  Enzyme N6-(dihydrolipoyl)lysine <=> Enzyme N6-(lipoyl)lysine. Enzyme N6-(dihydrolipoyl)lysine + NAD+ <=> Enzyme N6-(lipoyl)lysine + NADH + H+ (R07618, EC 1.8.1.4). Catalysed by dihydrolipoyl dehydrogenase: DLD (113436708).
  Pyridoxal <=> Pyridoxal phosphate. Pyridoxal phosphate + H2O <=> Pyridoxal + Orthophosphate (R00173, EC 3.1.3.74). Catalysed by pyridoxal phosphate phosphatase PHOSPHO2: PHOSPHO2 (113434090).
  Pyridoxal <=> Pyridoxal phosphate. ATP + Pyridoxal <=> ADP + Pyridoxal phosphate (R00174, EC 2.7.1.35). Catalysed by pyridoxine kinase: PDXK (113444803).
  L-Methionine => S-Adenosyl-L-methionine. Orthophosphate + Diphosphate + S-Adenosyl-L-methionine <=> ATP + L-Methionine + H2O (R00177, EC 2.5.1.6). Catalysed by S-adenosylmethionine synthetase: MAT2B (113433655), MAT1A (113445427), MAT2A (113445773).
  Cob(I)alamin => Cobamide coenzyme. ATP + Cob(I)alamin <=> Triphosphate + Cobamide coenzyme (R01492, EC 2.5.1.17). Catalysed by cob(I)alamin adenosyltransferase: MMAB.
  Pyridoxine <=> Pyridoxine phosphate. ATP + Pyridoxine <=> ADP + Pyridoxine phosphate (R01909, EC 2.7.1.35). Catalysed by pyridoxine kinase: PDXK.
  Pyridoxine <=> Pyridoxine phosphate. Pyridoxine + Orthophosphate <=> Pyridoxine phosphate + H2O (R01911, EC 3.1.3.74). Catalysed by pyridoxal phosphate phosphatase PHOSPHO2: PHOSPHO2.
  Retinol <=> Retinal. Retinol + NAD+ <=> Retinal + NADH + H+ (R02124, EC 1.1.1.105). Catalysed by 17beta-estradiol 17-dehydrogenase / all-trans-retinol dehydrogenase (NAD+) / 3alpha(17beta)-hydroxysteroid dehydrogenase (NAD+): 113445552; all-trans-retinol dehydrogenase (NAD+): SDR16C5 (113440025).
  3-(4-Hydroxyphenyl)pyruvate => Homogentisate. 3-(4-Hydroxyphenyl)pyruvate + Oxygen <=> Homogentisate + CO2 (R02521, EC 1.13.11.27). Catalysed by 4-hydroxyphenylpyruvate dioxygenase: HPD (113448697).
  L-Cysteine => [Enzyme]-S-sulfanylcysteine. [Enzyme]-cysteine + L-Cysteine <=> [Enzyme]-S-sulfanylcysteine + L-Alanine (R07460, EC 2.8.1.7). Catalysed by cysteine desulfurase: NFS1 (113434553).
  Retinol <=> Retinal. Retinol + NADP+ <=> Retinal + NADPH + H+ (R08379, EC 1.1.1.300). Catalysed by short-chain dehydrogenase/reductase 3: DHRS3 (113450786); retinol dehydrogenase 12: RDH11 (113441492).
  7,8-Dihydrobiopterin => Tetrahydrobiopterin. Tetrahydrobiopterin + NADP+ <=> 7,8-Dihydrobiopterin + NADPH + H+ (R11765, EC 1.5.1.3). Catalysed by dihydrofolate reductase: DHFR.
  THF-polyglutamate <=> THF-polyglutamate. ATP + THF-polyglutamate(n) + L-Glutamate <=> ADP + Orthophosphate + THF-polyglutamate(n+1) (R04241, EC 6.3.2.17). Catalysed by folylpolyglutamate synthase: FPGS.
  THF-polyglutamate => Tetrahydrofolate. THF-polyglutamate + (n-1) H2O <=> Tetrahydrofolate + (n-1) L-Glutamate (R04242, EC 3.4.19.9). Catalysed by gamma-glutamyl hydrolase: GGH (113440010).

## Modules complete in this genome
  Ubiquinone biosynthesis, eukaryotes, 4-hydroxybenzoate + polyprenyl-PP => ubiquinone (M00128)
  Ascorbate biosynthesis, animals, glucose-1P => ascorbate (M00129)
  Adenine ribonucleotide biosynthesis, IMP => ADP,ATP (M00049)
  Pyrimidine ribonucleotide biosynthesis, UMP => UDP/UTP,CDP/CTP (M00052)
  C1-unit interconversion, eukaryotes (M00141)
  Glutathione biosynthesis, glutamate => glutathione (M00118)
  Coenzyme A biosynthesis, pantothenate => CoA (M00120)
  Tetrahydrobiopterin biosynthesis, GTP => BH4 (M00842)
  Molybdenum cofactor biosynthesis, GTP => molybdenum cofactor (M00880)
  NAD biosynthesis, tryptophan => quinolinate => NAD (M00912)
